Pathway: Porphyrin metabolism - Mycobacterium tuberculosis variant bovis BCG Korea 1168P
KEGG pathway mbk00860
Organism: Mycobacterium tuberculosis variant bovis BCG Korea 1168P (Prokaryotes > Bacteria > Actinomycetota > Mycobacterium)
The steps and any description are KEGG's general ones. This genome's genes are matched to them by orthology.
Class: Metabolism > Metabolism of cofactors and vitamins

Porphyrins are a group of chemical compounds with the backbone ring structure consisting of four linked pyrrole units. Metal complexes of porphyrins, as well as those of corrinoids with the one-carbon shorter ring structure, play important biological roles. They include iron-containing heme, magnesium-containing chlorophyll, nickel-containing coenzyme F430 and cobalt-containing cobamide (such as vitamin B12 coenzyme) as shown in this map.

## Cobalamin biosynthesis, cobyrinate a,c-diamide => cobalamin (module M00122, complete in this genome)
1) Cob(II)yrinate a,c diamide => Adenosyl cobyrinate a,c diamide. 2 ATP + 2 Cob(II)yrinate a,c diamide + [Reduced NADPH---hemoprotein reductase] <=> 2 Triphosphate + 2 Adenosyl cobyrinate a,c diamide + [Oxidized NADPH---hemoprotein reductase] (R12184, EC 2.5.1.17). Catalysed by cob(I)alamin adenosyltransferase: K60_014110; cob(I)alamin adenosyltransferase: K60_029480.
2) Adenosyl cobyrinate a,c diamide => Adenosyl cobyrinate hexaamide. Adenosyl cobyrinate a,c diamide + 4 L-Glutamine + 4 ATP + 4 H2O <=> Adenosyl cobyrinate hexaamide + 4 L-Glutamate + 4 Orthophosphate + 4 ADP (R05225, EC 6.3.5.10). Catalysed by adenosylcobyric acid synthase: K60_002770.
3) Adenosyl cobyrinate hexaamide => Adenosyl cobinamide. ATP + Adenosyl cobyrinate hexaamide + (R)-1-Aminopropan-2-ol <=> ADP + Orthophosphate + Adenosyl cobinamide (R07302, EC 6.3.1.10). Catalysed by adenosylcobinamide-phosphate synthase: K60_023200.
4) Adenosyl cobinamide => Adenosyl cobinamide phosphate. Adenosyl cobinamide + ATP <=> Adenosyl cobinamide phosphate + ADP (R05221, EC 2.7.1.156). Catalysed by adenosylcobinamide kinase / adenosylcobinamide-phosphate guanylyltransferase: K60_002760. Alternatively: Adenosyl cobinamide + GTP <=> Adenosyl cobinamide phosphate + GDP (R06558, EC 2.7.1.156). Catalysed by adenosylcobinamide kinase / adenosylcobinamide-phosphate guanylyltransferase: K60_002760.
  Alternative to steps 3-4: Adenosyl cobyrinate hexaamide => Adenosyl cobinamide phosphate. Adenosyl cobyrinate hexaamide + D-1-Aminopropan-2-ol O-phosphate + ATP <=> Adenosyl cobinamide phosphate + ADP + Orthophosphate (R06529, EC 6.3.1.10). Catalysed by adenosylcobinamide-phosphate synthase: K60_023200.
5) Adenosyl cobinamide phosphate => Adenosine-GDP-cobinamide. Adenosyl cobinamide phosphate + GTP <=> Adenosine-GDP-cobinamide + Diphosphate (R05222, EC 2.7.7.62). Catalysed by adenosylcobinamide kinase / adenosylcobinamide-phosphate guanylyltransferase: K60_002760.
6) New starting compound: Dimethylbenzimidazole => N1-(5-Phospho-alpha-D-ribosyl)-5,6-dimethylbenzimidazole. Nicotinate D-ribonucleotide + Dimethylbenzimidazole <=> Nicotinate + N1-(5-Phospho-alpha-D-ribosyl)-5,6-dimethylbenzimidazole + H+ (R04148, EC 2.4.2.21). Catalysed by nicotinate-nucleotide--dimethylbenzimidazole phosphoribosyltransferase: K60_022890.
7) N1-(5-Phospho-alpha-D-ribosyl)-5,6-dimethylbenzimidazole => alpha-Ribazole. N1-(5-Phospho-alpha-D-ribosyl)-5,6-dimethylbenzimidazole + H2O <=> alpha-Ribazole + Orthophosphate (R04594, EC 3.1.3.73). Catalysed by ribonuclease H / adenosylcobalamin/alpha-ribazole phosphatase: K60_023120.
8) Adenosine-GDP-cobinamide + alpha-Ribazole => Cobamide coenzyme. Cobamide coenzyme + GMP <=> Adenosine-GDP-cobinamide + alpha-Ribazole (R05223, EC 2.7.8.26). Catalysed by adenosylcobinamide-GDP ribazoletransferase: K60_022900.

## Heme biosynthesis, bacteria, glutamyl-tRNA => coproporphyrin III => heme (module M00926, complete in this genome)
1) L-Glutamyl-tRNA(Glu) => (S)-4-Amino-5-oxopentanoate. L-Glutamyl-tRNA(Glu) + NADPH + H+ <=> (S)-4-Amino-5-oxopentanoate + tRNA(Glu) + NADP+ (R04109, EC 1.2.1.70). Catalysed by glutamyl-tRNA reductase: K60_005390.
2) (S)-4-Amino-5-oxopentanoate => 5-Aminolevulinate. 5-Aminolevulinate <=> (S)-4-Amino-5-oxopentanoate (R02272, EC 5.4.3.8). Catalysed by glutamate-1-semialdehyde 2,1-aminomutase: K60_005550.
3) 5-Aminolevulinate => Porphobilinogen. 2 5-Aminolevulinate <=> Porphobilinogen + 2 H2O (R00036, EC 4.2.1.24). Catalysed by porphobilinogen synthase: K60_005420.
4) Porphobilinogen => Hydroxymethylbilane. 4 Porphobilinogen + H2O <=> Hydroxymethylbilane + 4 Ammonia (R00084, EC 2.5.1.61). Catalysed by hydroxymethylbilane synthase: K60_005400.
5) Hydroxymethylbilane => Uroporphyrinogen III. Hydroxymethylbilane <=> Uroporphyrinogen III + H2O (R03165, EC 4.2.1.75). Catalysed by uroporphyrinogen-III synthase: K60_002810; uroporphyrinogen III methyltransferase / synthase: K60_005410.
6) Uroporphyrinogen III => Coproporphyrinogen III. Uroporphyrinogen III <=> Coproporphyrinogen III + 4 CO2 (R03197, EC 4.1.1.37). Catalysed by uroporphyrinogen decarboxylase: K60_027700.
7) Coproporphyrinogen III => Coproporphyrin III. Coproporphyrinogen III + 3 Oxygen <=> Coproporphyrin III + 3 Hydrogen peroxide (R04178, EC 1.3.3.15). Catalysed by protoporphyrinogen/coproporphyrinogen III oxidase: K60_027690.
8) Coproporphyrin III => Fe-coproporphyrin III. Fe-coproporphyrin III + 2 H+ <=> Coproporphyrin III + Fe2+ (R11329, EC 4.99.1.9). Catalysed by protoporphyrin/coproporphyrin ferrochelatase: K60_015920.
9) Fe-coproporphyrin III => Heme. Fe-coproporphyrin III + 2 Hydrogen peroxide <=> Heme + 2 CO2 + 4 H2O (R11522, EC 1.3.98.5). Catalysed by hydrogen peroxide-dependent heme synthase: K60_027680.

## Siroheme biosynthesis, glutamyl-tRNA => siroheme (module M00846, complete in this genome)
1) L-Glutamyl-tRNA(Glu) => (S)-4-Amino-5-oxopentanoate. Reaction R04109 (K60_005390), as in step 1 of module M00926.
2) (S)-4-Amino-5-oxopentanoate => 5-Aminolevulinate. Reaction R02272 (K60_005550), as in step 2 of module M00926.
3) 5-Aminolevulinate => Porphobilinogen. Reaction R00036 (K60_005420), as in step 3 of module M00926.
4) Porphobilinogen => Hydroxymethylbilane. Reaction R00084 (K60_005400), as in step 4 of module M00926.
5) Hydroxymethylbilane => Uroporphyrinogen III. Reaction R03165 (K60_002810, K60_005410), as in step 5 of module M00926.
6) Uroporphyrinogen III => Precorrin 2. 2 S-Adenosyl-L-methionine + Uroporphyrinogen III <=> 2 S-Adenosyl-L-homocysteine + Precorrin 2 (R03194, EC 2.1.1.107). Catalysed by uroporphyrin-III C-methyltransferase / precorrin-2 dehydrogenase / sirohydrochlorin ferrochelatase: K60_029460; uroporphyrinogen III methyltransferase / synthase: K60_005410.
7) Precorrin 2 => Sirohydrochlorin. Precorrin 2 + NAD+ <=> Sirohydrochlorin + NADH + H+ (R03947, EC 1.3.1.76). Catalysed by uroporphyrin-III C-methyltransferase / precorrin-2 dehydrogenase / sirohydrochlorin ferrochelatase: K60_029460.
8) Sirohydrochlorin => Siroheme. Siroheme + 2 H+ <=> Fe2+ + Sirohydrochlorin (R02864, EC 4.99.1.4). Catalysed by uroporphyrin-III C-methyltransferase / precorrin-2 dehydrogenase / sirohydrochlorin ferrochelatase: K60_029460.

## Cobalamin biosynthesis, aerobic, uroporphyrinogen III => precorrin 2 => cobyrinate a,c-diamide (module M00925, partly present)
1) Uroporphyrinogen III => Precorrin 2. Reaction R03194 (K60_029460, K60_005410), as in step 6 of module M00846.
2) Precorrin 2 => Precorrin 3A. S-Adenosyl-L-methionine + Precorrin 2 <=> S-Adenosyl-L-homocysteine + Precorrin 3A + H+ (R03948, EC 2.1.1.130). Catalysed by precorrin-2 C20-methyltransferase / precorrin-3B C17-methyltransferase: K60_021460.
3) Precorrin 3A => Precorrin 3B. Precorrin 3A + Oxygen + NADH + H+ <=> Precorrin 3B + NAD+ + H2O (R05217, EC 1.14.13.83). Catalysed by precorrin-3B synthase: K60_021440.
4) Precorrin 3B => Precorrin 4. S-Adenosyl-L-methionine + Precorrin 3B <=> S-Adenosyl-L-homocysteine + Precorrin 4 (R05180, EC 2.1.1.131). Catalysed by precorrin-2 C20-methyltransferase / precorrin-3B C17-methyltransferase: K60_021460.
5) Precorrin 4 => Precorrin 5. S-Adenosyl-L-methionine + Precorrin 4 <=> S-Adenosyl-L-homocysteine + Precorrin 5 (R05181, EC 2.1.1.133). Catalysed by precorrin-4/cobalt-precorrin-4 C11-methyltransferase: K60_021510.
6) Precorrin 5 => Precorrin 6X. Reaction R05219. No gene is listed for this step.
7) Precorrin 6X => Precorrin 6Y. Precorrin 6Y + NADP+ <=> Precorrin 6X + NADPH + H+ (R05150, EC 1.3.1.54). Catalysed by precorrin-6A/cobalt-precorrin-6A reductase: K60_021500.
8) Precorrin 6Y => Precorrin 8X. 2 S-Adenosyl-L-methionine + Precorrin 6Y <=> 2 S-Adenosyl-L-homocysteine + Precorrin 8X + CO2 (R05149, EC 2.1.1.132). Catalysed by precorrin-6B C5,15-methyltransferase / cobalt-precorrin-6B C5,C15-methyltransferase: K60_021520.
9) Precorrin 8X <=> Hydrogenobyrinate (R05177, EC 5.4.99.61). Catalysed by precorrin-8X/cobalt-precorrin-8 methylmutase: K60_021450.
10) Hydrogenobyrinate => Hydrogenobyrinate a,c diamide. Hydrogenobyrinate + 2 L-Glutamine + 2 ATP + 2 H2O <=> Hydrogenobyrinate a,c diamide + 2 Orthophosphate + 2 L-Glutamate + 2 ADP (R05224, EC 6.3.5.9). Catalysed by cobyrinic acid a,c-diamide synthase: K60_029470.
11) Hydrogenobyrinate a,c diamide => Cob(II)yrinate a,c diamide. Hydrogenobyrinate a,c diamide + Cobalt ion + ATP + H2O <=> Cob(II)yrinate a,c diamide + Orthophosphate + ADP + H+ (R05227, EC 6.6.1.2). Catalysed by cobaltochelatase CobN: K60_021410.

## Heme biosynthesis, plants and bacteria, glutamate => heme (module M00121, partly present)
1) L-Glutamate => L-Glutamyl-tRNA(Glu). tRNA(Glu) + L-Glutamate + ATP <=> L-Glutamyl-tRNA(Glu) + Diphosphate + AMP (R05578, EC 6.1.1.17). Catalysed by glutamyl-tRNA synthetase: K60_031020.
2) L-Glutamyl-tRNA(Glu) => (S)-4-Amino-5-oxopentanoate. Reaction R04109 (K60_005390), as in step 1 of module M00926.
3) (S)-4-Amino-5-oxopentanoate => 5-Aminolevulinate. Reaction R02272 (K60_005550), as in step 2 of module M00926.
4) 5-Aminolevulinate => Porphobilinogen. Reaction R00036 (K60_005420), as in step 3 of module M00926.
5) Porphobilinogen => Hydroxymethylbilane. Reaction R00084 (K60_005400), as in step 4 of module M00926.
6) Hydroxymethylbilane => Uroporphyrinogen III. Reaction R03165 (K60_002810, K60_005410), as in step 5 of module M00926.
7) Uroporphyrinogen III => Coproporphyrinogen III. Reaction R03197 (K60_027700), as in step 6 of module M00926.
8) Coproporphyrinogen III => Protoporphyrinogen IX. Reaction R03220 or R06895. No gene is listed for this step.
9) Protoporphyrinogen IX => Protoporphyrin. Protoporphyrinogen IX + 3 Oxygen <=> Protoporphyrin + 3 Hydrogen peroxide (R03222, EC 1.3.3.4). Catalysed by protoporphyrinogen/coproporphyrinogen III oxidase: K60_027690.
10) Protoporphyrin => Heme. Protoporphyrin + Fe2+ <=> Heme + 2 H+ (R00310, EC 4.98.1.1). Catalysed by protoporphyrin/coproporphyrin ferrochelatase: K60_015920.

## Further reactions
  Cobalt-sirohydrochlorin => Cobalt-factor III. Cobalt-sirohydrochlorin + S-Adenosyl-L-methionine <=> Cobalt-factor III + S-Adenosyl-L-homocysteine (R05808, EC 2.1.1.151). Catalysed by precorrin-2 C20-methyltransferase / precorrin-3B C17-methyltransferase: K60_021460.
  Cobalt-precorrin 4 => Cobalt-precorrin 5A. Cobalt-precorrin 4 + S-Adenosyl-L-methionine <=> Cobalt-precorrin 5A + S-Adenosyl-L-homocysteine (R05810, EC 2.1.1.271). Catalysed by precorrin-4/cobalt-precorrin-4 C11-methyltransferase: K60_021510.
  Cobalt-precorrin 6 => Cobalt-dihydro-precorrin 6. Cobalt-precorrin 6 + NADH + H+ <=> Cobalt-dihydro-precorrin 6 + NAD+ (R05812, EC 1.3.1.106). Catalysed by precorrin-6A/cobalt-precorrin-6A reductase: K60_021500.
  Cobalt-dihydro-precorrin 6 => Cobalt-precorrin 7. Cobalt-dihydro-precorrin 6 + S-Adenosyl-L-methionine <=> Cobalt-precorrin 7 + S-Adenosyl-L-homocysteine + CO2 (R07774, EC 2.1.1.196). Catalysed by precorrin-6B C5,15-methyltransferase / cobalt-precorrin-6B C5,C15-methyltransferase: K60_021520.
  Cobalt-precorrin 7 => Cobalt-precorrin 8. Cobalt-precorrin 7 + S-Adenosyl-L-methionine <=> Cobalt-precorrin 8 + S-Adenosyl-L-homocysteine (R07775, EC 2.1.1.289). Catalysed by precorrin-6B C5,15-methyltransferase / cobalt-precorrin-6B C5,C15-methyltransferase: K60_021520.
  Cobalt-precorrin 8 <=> Cobyrinate (R05814, EC 5.4.99.60). Catalysed by precorrin-8X/cobalt-precorrin-8 methylmutase: K60_021450.
  Cobyrinate => Cob(II)yrinate a,c diamide. Cobyrinate + 2 L-Glutamine + 2 ATP + 2 H2O <=> Cob(II)yrinate a,c diamide + 2 L-Glutamate + 2 ADP + 2 Orthophosphate (R05815, EC 6.3.5.11). Catalysed by cobyrinic acid a,c-diamide synthase: K60_029470.
  Cob(I)yrinate a,c diamide => Adenosyl cobyrinate a,c diamide. Cob(I)yrinate a,c diamide + ATP <=> Adenosyl cobyrinate a,c diamide + Triphosphate (R05220, EC 2.5.1.17). Catalysed by cob(I)alamin adenosyltransferase: K60_014110; cob(I)alamin adenosyltransferase: K60_029480.
  Uroporphyrinogen I => Coproporphyrinogen I. Uroporphyrinogen I <=> Coproporphyrinogen I + 4 CO2 (R04972, EC 4.1.1.37). Catalysed by uroporphyrinogen decarboxylase: K60_027700.
  Protoporphyrin => Magnesium protoporphyrin. ATP + Protoporphyrin + Magnesium cation + H2O <=> ADP + Orthophosphate + Magnesium protoporphyrin + 2 H+ (R03877, EC 6.6.1.1). Catalysed by magnesium chelatase subunit D: K60_029490; magnesium chelatase subunit I: K60_010260.
  Fe2+ => Fe3+. Oxygen + 4 Fe2+ + 4 H+ <=> 4 Fe3+ + 2 H2O (R00078, EC 1.16.3.1). Catalysed by bacterioferritin: K60_019640; bacterioferritin B: K60_039850; multicopper oxidase: K60_009040.
  Heme => Heme O. Heme + H2O + trans,trans-Farnesyl diphosphate <=> Heme O + Diphosphate (R07411, EC 2.5.1.141). Catalysed by heme o synthase: K60_015570.
  Heme O => Heme A. Heme O + H2O + 2 Acceptor <=> Heme A + 2 Reduced acceptor (R07412, EC 1.17.99.9). Catalysed by heme a synthase: K60_015620.
  Cob(I)alamin => Cobamide coenzyme. ATP + Cob(I)alamin <=> Triphosphate + Cobamide coenzyme (R01492, EC 2.5.1.17). Catalysed by cob(I)alamin adenosyltransferase: K60_014110; cob(I)alamin adenosyltransferase: K60_029480.
  Cobinamide => Adenosyl cobinamide. ATP + Cobinamide <=> Triphosphate + Adenosyl cobinamide (R07268, EC 2.5.1.17). Catalysed by cob(I)alamin adenosyltransferase: K60_014110; cob(I)alamin adenosyltransferase: K60_029480.

## Compounds on the reference map, across all species
L-Glutamate; Heme; Glycine; L-Threonine; Cobamide coenzyme; 5-Aminolevulinate; Bilirubin; Biliverdin; Cytochrome c; Cob(II)alamin; Siroheme; Cob(I)alamin; Porphobilinogen; Aquacob(III)alamin; Hydroxymethylbilane; Uroporphyrinogen III; Protoporphyrinogen IX; Hemoglobin; Chlorophyllide; Protoporphyrin; Precorrin 2; Uroporphyrin III; 4,5-Dioxopentanoate; Cyanocobalamin; Protochlorophyllide; L-Glutamyl-tRNA(Glu); Transferrin[Fe(II)]2; Dimethylbenzimidazole; Transferrin[Fe(III)]2; (R)-1-Aminopropan-2-ol; Coproporphyrinogen III; Aminoimidazole ribotide; Magnesium protoporphyrin; (S)-4-Amino-5-oxopentanoate; D-1-Aminopropan-2-ol O-phosphate; Magnesium protoporphyrin monomethyl ester; N1-(5-Phospho-alpha-D-ribosyl)-5,6-dimethylbenzimidazole; Chlorophyll a; Chlorophyll b; Uroporphyrinogen I; Uroporphyrin I; Coproporphyrinogen I; Coproporphyrin I; Coproporphyrin III; Precorrin 3A; Cobyrinate; Cobinamide; alpha-Ribazole; Coenzyme F430; Sirohydrochlorin; Apoferritin; Apotransferrin; Oxyhemoglobin; Myoglobin; Cytochrome a; Catalase; Peroxidase; (3Z)-Phycocyanobilin; Bilirubin beta-diglucuronide; L-Urobilinogen; I-Urobilinogen; D-Urobilinogen; L-Urobilin; Urobilin; D-Urobilin; Pheophytin a; Bacteriopheophytin; (3Z)-Phycoerythrobilin; (3Z)-Phytochromobilin; Precorrin 6Y; Precorrin 6X; Hydrogenobyrinate; Precorrin 3B; Precorrin 4; Precorrin 8X; Precorrin 5; Hydrogenobyrinate a,c diamide; Cob(II)yrinate a,c diamide; Cob(I)yrinate a,c diamide; Adenosyl cobyrinate a,c diamide; Adenosyl cobyrinate hexaamide; Adenosyl cobinamide; Adenosyl cobinamide phosphate; Adenosine-GDP-cobinamide; Bacteriochlorophyll a; Bacteriochlorophyll b; Cobalt-sirohydrochlorin; Cobalt-precorrin 4; Cobalt-precorrin 6; Cobalt-dihydro-precorrin 6; Cobalt-precorrin 8; 15,16-Dihydrobiliverdin; 13(1)-Hydroxy-magnesium-protoporphyrin IX 13-monomethyl ester; 13(1)-Oxo-magnesium-protoporphyrin IX 13-monomethyl ester; Divinylprotochlorophyllide; Divinyl chlorophyllide a; Divinylchlorophyll a; Zn-Bacteriochlorophyll a; L-Threonine O-3-phosphate; Fe2+; Fe3+; Heme A; Heme O; Cobalt-precorrin 5A; Cobalt-precorrin 5B; Cobalt-precorrin 7; 7(1)-Hydroxychlorophyllide a; Chlorophyllide b; Cobalt-factor III; Pheophorbide a; Red chlorophyll catabolite; Pyropheophorbide a; Primary fluorescent chlorophyll catabolite; 7(1)-Hydroxychlorophyll a; 3-Vinylbacteriochlorophyllide a; 3-Hydroxyethylbacteriochlorophyllide a; 3-Hydroxyethylchlorophyllide a; Bacteriochlorophyllide a; Bacteriochlorophyllide b; 8-Ethyl-12-methyl-3-vinylbacteriochlorophyllide d; Bacteriochlorophyllide d; Bacteriochlorophyllide c; Bacteriochlorophyll d; Bacteriochlorophyll c; Ferritin; 5-Oxo-delta-bilirubin; Geranylgeranyl bacteriochlorophyllide a; Fe-coproporphyrin III; 8,12-Diethyl-3-vinylbacteriochlorophyllide d; 12-Ethyl-8-propyl-3-vinylbacteriochlorophyllide d; 12-Ethyl-8-isobutyl-3-vinylbacteriochlorophyllide d; 8-Ethyl-12-methylbacteriochlorophyllide d; 8,12-Diethylbacteriochlorophyllide d; 12-Ethyl-8-propylbacteriochlorophyllide d; 12-Ethyl-8-isobutylbacteriochlorophyllide d; Geranylgeranyl bacteriochlorophyllide b; Nickel-sirohydrochlorin; Nickel-sirohydrochlorin a,c-diamide; 15,17(3)-Seco-F430-17(3)-acid; Bacteriochlorophyllide e; Biliverdin-IX-delta; Biliverdin-IX-beta; 5-Hydroxybenzimidazole; 12,18-Didecarboxysiroheme; Dihydro-heme d1; Heme d1; 5-Methoxybenzimidazole; 5-Methoxy-6-methylbenzimidazole

## Modules complete in this genome
  Cobalamin biosynthesis, cobyrinate a,c-diamide => cobalamin (M00122)
  Siroheme biosynthesis, glutamyl-tRNA => siroheme (M00846)
  Heme biosynthesis, bacteria, glutamyl-tRNA => coproporphyrin III => heme (M00926)

## Related pathways
  Purine metabolism; Alanine, aspartate and glutamate metabolism; Glycine, serine and threonine metabolism; Riboflavin metabolism
